Lactobacillus ruminis DPC 6832 (Tjmoutinho/Lactobacillus): Vitamin B6 metabolism
Organism: Ligilactobacillus ruminis DPC 6832
7 reactions and 5 genes.
The model file names no subsystems; reactions are grouped by the subsystem or pathway that their identifiers have in BiGG, VMH, KEGG or MetaCyc, so a group may be only a fragment of its pathway.

1. D-erythrose 4-phosphate:NAD+ oxidoreductase (rxn01331_c), EC 1.2.1.72
   H2O + NAD + D-Erythrose4-phosphate → NADH + 2 H+ + 4-Phosphoerythronate  (cytosol)
   Genes: 1402208_._3_._peg_._1079

2. ATP:pyridoxal 5'-phosphotransferase (rxn00124_c), EC 2.7.1.35
   ATP + Pyridoxal ⇌ ADP + Pyridoxal phosphate + H+  (cytosol)
   Genes: 1402208_._3_._peg_._571 or 1402208_._3_._peg_._675

3. O-Phospho-4-hydroxy-L-threonine phospho-lyase (adding water) (rxn03446_c), EC 4.2.3.1
   H2O + 4-(Phosphonooxy)-threonine → Phosphate + 4-Hydroxy-L-threonine  (cytosol)
   Genes: 1402208_._3_._peg_._673

4. ATP:pyridoxine 5'-phosphotransferase (rxn01396_c), EC 2.7.1.-, 2.7.1.35
   ATP + Pyridoxol ⇌ ADP + H+ + Pyridoxine phosphate  (cytosol)
   Genes: 1402208_._3_._peg_._571 or 1402208_._3_._peg_._675

5. ATP:pyridoxal 5'-phosphotransferase (rxn01807_c), EC 2.7.1.35
   ATP + PM ⇌ ADP + H+ + Pyridoxamine phosphate  (cytosol)
   Genes: 1402208_._3_._peg_._571 or 1402208_._3_._peg_._675

6. O-Phospho-4-hydroxy-L-threonine:2-oxoglutarate aminotransferase (rxn03445_c), EC 2.6.1.52
   2-Oxoglutarate + 4-(Phosphonooxy)-threonine ⇌ L-Glutamate + 2-Oxo-3-hydroxy-4-phosphobutanoate  (cytosol)
   Genes: 1402208_._3_._peg_._1648

7. Pyridoxal 5-phosphate synthase (rxn05144_c)
   L-Glutamine + Glyceraldehyde3-phosphate + D-Ribulose5-phosphate → 3 H2O + Phosphate + Pyridoxal phosphate + L-Glutamate + H+  (cytosol)

Genes: 1402208_._3_._peg_._1079, 1402208_._3_._peg_._571, 1402208_._3_._peg_._675, 1402208_._3_._peg_._673, 1402208_._3_._peg_._1648